One subsystem of Path2Models BMID000000142408, a genome-scale metabolic model of Staphylococcus aureus (strain JKD6159): 17 reactions and 14 genes.
The model assigns no subsystems; reactions are grouped by the KEGG pathway of their KEGG reaction, so a group may be only a fragment of its pathway. Arrows are two-way because the pipeline did not curate directions.

reaction | equation | compartment | EC | gene rule | PMID
UDP-N-acetylmuramoyl-L-alanyl-D-glutamyl-meso-2,6-diaminoheptanedioate:D-alanyl-D-alanine ligase(ADP-forming) | H(+) + UDP-N-acetylmuramoyl-L-alanyl-D-glutamyl-6-carboxy-L-lysyl-D-alanyl-D-alanine + ADP + phosphate <=> UDP-N-acetylmuramoyl-L-alanyl-D-gamma-glutamyl-meso-2,6-diaminoheptanedioate(4-) + ATP + D-alanyl-D-alanine | intracellular | 6.3.2.10, 6.3.2.15 | SAA6159_01996 | -
D-alanine:D-alanine ligase (ADP-forming) | H(+) + D-alanyl-D-alanine + ADP + phosphate <=> 2 D-alanine zwitterion + ATP | intracellular | 6.3.2.4 | SAA6159_01997 | -
UDP-N-acetylmuramoyl-L-alanyl-D-glutamyl-L-lysine:alanyl-D-alanine ligase (ADP-forming) | H(+) + ADP + UDP-N-acetyl-alpha-D-muramoyl-L-alanyl-gamma-D-glutamyl-L-lysyl-D-alanyl-D-alanine + phosphate <=> ATP + D-alanyl-D-alanine + UDP-N-acetylmuramoyl-L-alanyl-D-gamma-glutamyl-L-lysine(3-) | intracellular | 6.3.2.10 | SAA6159_01996 | -
UDP-N-acetylmuramoyl-L-alanyl-D-glutamate:L-lysine gamma-ligase (ADP-forming) | H(+) + ADP + UDP-N-acetylmuramoyl-L-alanyl-D-gamma-glutamyl-L-lysine(3-) + phosphate <=> ATP + L-lysinium(1+) + UDP-N-acetylmuramoyl-L-alanyl-D-glutamate(4-) | intracellular | 6.3.2.7 | SAA6159_00874 | -
UDP-N-acetylmuramoyl-L-alanine:D-glutamate ligase(ADP-forming) | H(+) + ADP + phosphate + UDP-N-acetylmuramoyl-L-alanyl-D-glutamate(4-) <=> UDP-N-acetylmuramoyl-L-alaninate(3-) + ATP + D-glutamate | intracellular | 6.3.2.9 | SAA6159_01034 | -
UDP-N-acetylmuramate:L-alanine ligase (ADP-forming) | H(+) + UDP-N-acetylmuramoyl-L-alaninate(3-) + ADP + phosphate <=> ATP + L-alanine zwitterion + UDP-N-acetyl-alpha-D-muramate | intracellular | 6.3.2.8 | SAA6159_01663 | -
UDP-N-acetylmuramate:NADP+ oxidoreductase | H(+) + NADH(2-) + UDP-N-acetyl-3-O-(1-carboxylatovinyl)-alpha-D-glucosamine <=> UDP-N-acetyl-alpha-D-muramate + NAD(+) | intracellular | 1.1.1.158 | SAA6159_00693 | -
UDP-N-acetylmuramate:NADP+ oxidoreductase | H(+) + UDP-N-acetyl-3-O-(1-carboxylatovinyl)-alpha-D-glucosamine + NADPH <=> NADP(+) + UDP-N-acetyl-alpha-D-muramate | intracellular | 1.1.1.158 | SAA6159_00693 | -
undecaprenyl-diphosphate phosphohydrolase | H2O + Undecaprenyl diphosphate <=> H(+) + ditrans,octacis-undecaprenyl phosphate + phosphate | intracellular | 3.6.1.27 | SAA6159_00638 | -
UDPMurAc(oyl-L-Ala-D-gamma-Glu-L-Lys-D-Ala-D-Ala):undecaprenyl-phosphate phospho-N-acetylmuramoyl-pentapeptide-transferase | undecaprenyldiphosphonato-N-acetylmuramoyl-L-alanyl-D-gamma-glutamyl-L-lysyl-D-alanyl-D-alanine + UMP(2-) <=> UDP-N-acetyl-alpha-D-muramoyl-L-alanyl-gamma-D-glutamyl-L-lysyl-D-alanyl-D-alanine + ditrans,octacis-undecaprenyl phosphate | intracellular | 2.7.8.13 | SAA6159_01033 | -
UDP-N-acetylmuramoyl-L-alanyl-gamma-D-glutamyl-meso-2,6-diaminopimeloyl-D-alanyl-D-alanine:undecaprenyl-phosphate phospho-N-acetylmuramoyl-pentapeptide-transferase | UDP-N-acetylmuramoyl-L-alanyl-D-glutamyl-6-carboxy-L-lysyl-D-alanyl-D-alanine + ditrans,octacis-undecaprenyl phosphate <=> N-acetylmuramoyl-L-alanyl-D-glutamyl-meso-2,6-diaminopimelyl-D-alanyl-D-alanine-diphosphoundecaprenol + UMP(2-) | intracellular | 2.7.8.13 | SAA6159_01033 | -
UDP-N-acetyl-D-glucosamine:undecaprenyl-diphospho-N-acetylmuramoyl-L-alanyl-gamma-D-glutamyl-meso-2,6-diaminopimeloyl-D-alanyl-D-alanine 4-beta-N-acetylglucosaminlytransferase | H(+) + N-acetylmuramoyl-L-alanyl-D-glutamyl-meso-2,6-diaminopimelyl-D-alanyl-D-alanine-diphosphoundecaprenyl-N-acetylglucosamine + UDP <=> N-acetylmuramoyl-L-alanyl-D-glutamyl-meso-2,6-diaminopimelyl-D-alanyl-D-alanine-diphosphoundecaprenol + UDP-N-acetyl-alpha-D-glucosamine(2-) | intracellular | 2.4.1.227 | SAA6159_01285 | -
Phosphoenolpyruvate:UDP-N-acetyl-D-glucosamine 1-carboxyvinyl-transferase | UDP-N-acetyl-alpha-D-glucosamine(2-) + phosphoenolpyruvate <=> UDP-N-acetyl-3-O-(1-carboxylatovinyl)-alpha-D-glucosamine + phosphate | intracellular | 2.5.1.7 | SAA6159_02013 or SAA6159_02038 | -
UDP-N-acetyl-D-glucosamine:N-acetyl-alpha-D-muramyl(oyl-L-Ala-gamma-D-Glu-L-Lys-D-Ala-D-Ala)-diphosphoundecaprenol 4-beta-N-acetylglucosaminlytransferase | H(+) + undecaprenyldiphosphonato-N-acetyl-(N-acetylglucosaminyl)muramoyl-L-alanyl-gamma-D-glutamyl-L-lysyl-D-alanyl-D-alanine + UDP <=> undecaprenyldiphosphonato-N-acetylmuramoyl-L-alanyl-D-gamma-glutamyl-L-lysyl-D-alanyl-D-alanine + UDP-N-acetyl-alpha-D-glucosamine(2-) | intracellular | 2.4.1.227 | SAA6159_01285 | -
glycyl-tRNA:undecaprenyl-diphospho-N-acetylmuramoyl-(N-acetylglucosamine)-L-alanyl-D-isoglutaminyl-L-lysyl-D-alanyl-D-alanine N6-glycyltransferase | undecaprenyldiphospho-N-acetyl-(N-acetylglucosaminyl)muramoyl-L-alanyl-D-isoglutaminyl-L-lysyl-D-alanyl-D-alanine + glycyl-tRNA(Gly) <=> undecaprenyldiphospho-N-acetyl-(N-acetylglucosaminyl)muramoyl-L-alanyl-D-isoglutaminyl-(glycyl)-L-lysyl-D-alanyl-D-alanine + tRNA(Gly) | intracellular | 2.3.2.16 | SAA6159_02168 | -
glycyl-tRNA:undecaprenyl-diphospho-N-acetylmuramoyl-(N-acetylglucosamine)-L-alanyl-D-isoglutaminyl-L-lysyl-(glycyl)-D-alanyl-D-alanine glycyltransferase | undecaprenyldiphospho-N-acetyl-(N-acetylglucosaminyl)muramoyl-L-alanyl-D-isoglutaminyl-(glycyl)-L-lysyl-D-alanyl-D-alanine + 2 glycyl-tRNA(Gly) <=> undecaprenyldiphospho-N-acetyl-(N-acetylglucosaminyl)muramoyl-L-alanyl-D-isoglutaminyl-(glycyl)3-L-lysyl-D-alanyl-D-alanine + 2 tRNA(Gly) | intracellular | 2.3.2.17 | SAA6159_01241 | -
glycyl-tRNA:undecaprenyl-diphospho-N-acetylmuramoyl-(N-acetylglucosamine)-L-alanyl-D-isoglutaminyl-L-lysyl-(glycyl)3-D-alanyl-D-alanine glycyltransferase | undecaprenyldiphospho-N-acetyl-(N-acetylglucosaminyl)muramoyl-L-alanyl-D-isoglutaminyl-(glycyl)3-L-lysyl-D-alanyl-D-alanine + 2 glycyl-tRNA(Gly) <=> undecaprenyldiphospho-N-acetyl-(N-acetylglucosaminyl)muramoyl-L-alanyl-D-isoglutaminyl-(glycyl)5-L-lysyl-D-alanyl-D-alanine + 2 tRNA(Gly) | intracellular | 2.3.2.18 | SAA6159_01242 | -

Subsystem: Peptidoglycan biosynthesis